Purine metabolism in Helicobacter pylori (strain F30)
Subsystem of Path2Models BMID000000142152, a genome-scale metabolic model of Helicobacter pylori (strain F30). It holds 58 reactions and 36 genes.
The model assigns no subsystems; reactions are grouped by the KEGG pathway of their KEGG reaction, so a group may be only a fragment of its pathway. Arrows are two-way because the pipeline did not curate directions.

1. ATP:D-ribose-5-phosphate diphosphotransferase, EC 2.7.6.1
   H(+) + AMP + 5-phosphoribosyl diphosphate ⇌ ATP + D-ribose 5-phosphate  (intracellular)
   Genes: HPF30_0592
   KEGG R01049

2. D-Ribose 1,5-phosphomutase, EC 5.4.2.2, 5.4.2.7
   alpha-D-ribose 1-phosphate(2-) ⇌ D-ribose 5-phosphate  (intracellular)
   Genes: HPF30_0212 or HPF30_0122
   KEGG R01057

3. 5-Phospho-D-ribosylamine:glycine ligase (ADP-forming), EC 6.3.4.13
   H(+) + N(1)-(5-phospho-D-ribosyl)glycinamide(1-) + ADP + phosphate ⇌ glycine + ATP + 5-phosphonato-D-ribosylaminium(1-)  (intracellular)
   Genes: HPF30_0177
   KEGG R04144

4. 1-(5'-Phosphoribosyl)-5-amino-4-(N-succinocarboxamide)-imidazole AMP-lyase, EC 4.3.2.2
   (2S)-2-[5-amino-1-(5-O-phosphonato-beta-D-ribosyl)imidazole-4-carboxamido]succinate ⇌ 5-amino-1-(5-phospho-D-ribosyl)imidazole-4-carboxamide(2-) + fumarate(2-)  (intracellular)
   Genes: HPF30_0276
   KEGG R04559

5. 1-(5'-Phosphoribosyl)-5-amino-4-imidazolecarboxamide:pyrophosphate phosphoribosyltransferase, EC 2.4.2.7
   5-phosphoribosyl diphosphate + 5-amino-4-imidazolecarboxyamide ⇌ diphosphate(3-) + 5-amino-1-(5-phospho-D-ribosyl)imidazole-4-carboxamide(2-)  (intracellular)
   Genes: HPF30_0755
   KEGG R04378

6. ATP:polynucleotide adenylyltransferase, EC 2.7.7.19, 2.7.7.48, 2.7.7.6
   ATP + A 3'-phosphopolynucleotide ⇌ diphosphate(3-) + A 3'-phosphopolynucleotide  (intracellular)
   Genes: HPF30_0107 or HPF30_0196 or HPF30_0554
   KEGG R00435

7. polyribonucleotide:phosphate adenylyltransferase, EC 2.7.7.8
   A 3'-phosphopolynucleotide + phosphate ⇌ A 3'-phosphopolynucleotide + ADP  (intracellular)
   Genes: HPF30_0181
   KEGG R00437

8. polyribonucleotide:phosphate guanylyltransferase, EC 2.7.7.8
   A 3'-phosphopolynucleotide + phosphate ⇌ GDP(2-) + A 3'-phosphopolynucleotide  (intracellular)
   Genes: HPF30_0181
   KEGG R00439

9. GTP:RNA guanylyltransferase (DNA-directed), EC 2.7.7.48, 2.7.7.6
   A 3'-phosphopolynucleotide + GTP ⇌ diphosphate(3-) + A 3'-phosphopolynucleotide  (intracellular)
   Genes: HPF30_0107 or HPF30_0196 or HPF30_0554
   KEGG R00441

10. Deoxyadenosine 5'-triphosphate:DNA deoxynucleotidyltransferase (DNA-directed), EC 2.7.7.7
   diphosphate(3-) + DNA ⇌ dATP + DNA  (intracellular)
   Genes: HPF30_0150 or HPF30_0165 or HPF30_0618 or HPF30_0821 or HPF30_0872 or HPF30_1327 or HPF30_1337 or HPF30_1420
   KEGG R00375

11. ATP:dADP phosphotransferase, EC 2.7.4.6
   ATP + dADP ⇌ dATP + ADP  (intracellular)
   Genes: HPF30_1096
   KEGG R01137

12. dATP:pyruvate 2-O-phosphotransferase, EC 2.7.1.40
   pyruvate + dATP ⇌ H(+) + dADP + phosphoenolpyruvate  (intracellular)
   Genes: HPF30_1096
   KEGG R01138

13. 2'-Deoxyadenosine 5'-diphosphate:oxidized-thioredoxin 2'-oxidoreductase, EC 1.17.4.1
   thioredoxin + ADP ⇌ thioredoxin disulfide + H2O + dADP  (intracellular)
   Genes: HPF30_0298 or HPF30_0653
   KEGG R02017

14. ATP:dAMP phosphotransferase, EC 2.7.4.11, 2.7.4.3
   dADP + ADP ⇌ ATP + dAMP  (intracellular)
   Genes: HPF30_0711
   KEGG R01547

15. 2'-Deoxyadenosine 5'-monophosphate phosphohydrolase, EC 3.1.3.5
   H2O + dAMP ⇌ 2'-deoxyadenosine + phosphate  (intracellular)
   Genes: HPF30_0411
   KEGG R02088

16. Deoxyadenosine:orthophosphate ribosyltransferase, EC 2.4.2.1, 2.4.2.4
   adenine + 2-deoxy-alpha-D-ribose 1-phosphate(2-) ⇌ 2'-deoxyadenosine + phosphate  (intracellular)
   Genes: HPF30_0213
   KEGG R02557

17. ATP:deoxyadenosine 5'-phosphotransferase, EC 2.7.1.74, 2.7.1.76
   H(+) + dAMP + ADP ⇌ ATP + 2'-deoxyadenosine  (intracellular)
   Genes: HPF30_0411
   KEGG R02089

18. 2'-Deoxyguanosine 5'-diphosphate:oxidized-thioredoxin 2'-oxidoreductase, EC 1.17.4.1
   thioredoxin + GDP(2-) ⇌ thioredoxin disulfide + H2O + dGDP  (intracellular)
   Genes: HPF30_0298 or HPF30_0653
   KEGG R02019

19. ATP:dGMP phosphotransferase, EC 2.7.4.12, 2.7.4.8
   dGDP + ADP ⇌ ATP + dGMP(2-)  (intracellular)
   Genes: HPF30_0975
   KEGG R02090

20. 2'-Deoxyguanosine 5'-monophosphate phosphohydrolase, EC 3.1.3.2, 3.1.3.31, 3.1.3.5, 3.1.3.6, 3.6.1.11
   H2O + dGMP(2-) ⇌ 2'-deoxyguanosine + phosphate  (intracellular)
   Genes: HPF30_0411
   KEGG R01968

21. Deoxyguanosine:orthophosphate ribosyltransferase, EC 2.4.2.1, 2.4.2.4
   guanine + 2-deoxy-alpha-D-ribose 1-phosphate(2-) ⇌ 2'-deoxyguanosine + phosphate  (intracellular)
   Genes: HPF30_0213
   KEGG R01969

22. ATP:deoxyguanosine 5'-phosphotransferase, EC 2.7.1.113, 2.7.1.74
   H(+) + dGMP(2-) + ADP ⇌ ATP + 2'-deoxyguanosine  (intracellular)
   Genes: HPF30_0411
   KEGG R01967

23. ATP:dGDP phosphotransferase, EC 2.7.4.6
   H(+) + ATP + dGDP ⇌ dGTP(3-) + ADP  (intracellular)
   Genes: HPF30_1096
   KEGG R01857

24. Deoxyguanosine 5'-triphosphate:DNA deoxynucleotidyltransferase (DNA-directed), EC 2.7.7.7
   diphosphate(3-) + DNA ⇌ dGTP(3-) + DNA  (intracellular)
   Genes: HPF30_0150 or HPF30_0165 or HPF30_0618 or HPF30_0821 or HPF30_0872 or HPF30_1327 or HPF30_1337 or HPF30_1420
   KEGG R00376

25. dGTP:pyruvate 2-O-phosphotransferase, EC 2.7.1.40
   pyruvate + dGTP(3-) ⇌ H(+) + dGDP + phosphoenolpyruvate  (intracellular)
   Genes: HPF30_1096
   KEGG R01858

26. ATP:pyruvate 2-O-phosphotransferase, EC 2.7.1.40
   pyruvate + ATP ⇌ H(+) + ADP + phosphoenolpyruvate  (intracellular)
   Genes: HPF30_1096 or HPF30_1198
   KEGG R00200

27. GTP:pyruvate 2-O-phosphotransferase, EC 2.7.1.40
   H(+) + pyruvate + GTP ⇌ H(+) + GDP(2-) + phosphoenolpyruvate  (intracellular)
   Genes: HPF30_1096
   KEGG R00430

28. IMP:L-aspartate ligase (GDP-forming), EC 6.3.4.4
   H(+) + IMP(2-) + L-aspartate(1-) + GTP ⇌ 2 H(+) + GDP(2-) + N(6)-(1,2-dicarboxylatoethyl)-AMP(4-) + phosphate  (intracellular)
   Genes: HPF30_1041
   KEGG R01135

29. N6-(1,2-dicarboxyethyl)AMP AMP-lyase (fumarate-forming), EC 4.3.2.2
   AMP + fumarate(2-) ⇌ N(6)-(1,2-dicarboxylatoethyl)-AMP(4-)  (intracellular)
   Genes: HPF30_0276
   KEGG R01083

30. ATP:GMP phosphotransferase, EC 2.7.4.8
   H(+) + GMP(3-) + ATP ⇌ GDP(2-) + ADP  (intracellular)
   Genes: HPF30_0975
   KEGG R00332

31. ATP:GDP phosphotransferase, EC 2.7.4.6, 2.7.4.8
   H(+) + GTP + ADP ⇌ ATP + GDP(2-)  (intracellular)
   Genes: HPF30_1096
   KEGG R00330

32. AMP:diphosphate phospho-D-ribosyltransferase, EC 2.4.2.7, 2.4.2.8
   adenine + 5-phosphoribosyl diphosphate ⇌ diphosphate(3-) + AMP  (intracellular)
   Genes: HPF30_0755
   KEGG R00190

33. Xanthosine-5'-phosphate:ammonia ligase (AMP-forming), EC 6.3.4.1, 6.3.5.2
   2 H(+) + diphosphate(3-) + GMP(3-) + AMP ⇌ NH4(+) + 5'-xanthylate(2-) + ATP  (intracellular)
   Genes: HPF30_0346
   KEGG R01230

34. inosine-5'-phosphate:NADP+ oxidoreductase (aminating), EC 1.6.6.8, 1.7.1.7
   2 H(+) + GMP(3-) + NADPH ⇌ IMP(2-) + NH4(+) + NADP(+)  (intracellular)
   Genes: HPF30_0477
   KEGG R01134

35. Inosine 5'-monophosphate phosphohydrolase, EC 3.1.3.1, 3.1.3.31, 3.1.3.5
   inosine + phosphate ⇌ IMP(2-) + H2O  (intracellular)
   Genes: HPF30_0411
   KEGG R01126

36. IMP:NAD+ oxidoreductase, EC 1.1.1.205
   H(+) + NADH(2-) + 5'-xanthylate(2-) ⇌ IMP(2-) + H2O + NAD(+)  (intracellular)
   Genes: HPF30_0501
   KEGG R01130

37. Urea amidohydrolase, EC 3.5.1.5
   2 H(+) + urea + H2O ⇌ CO(2) + 2 NH4(+)  (intracellular)
   Genes: HPF30_1227 or HPF30_1228
   KEGG R00131

38. Xanthosine-5'-phosphate:L-glutamine amido-ligase (AMP-forming), EC 6.3.4.1, 6.3.5.2
   H2O + 5'-xanthylate(2-) + ATP + L-glutamine zwitterion ⇌ 2 H(+) + diphosphate(3-) + GMP(3-) + AMP + L-glutamate  (intracellular)
   Genes: HPF30_0346
   KEGG R01231

39. Guanosine 5'-monophosphate phosphohydrolase, EC 3.1.3.1, 3.1.3.2, 3.1.3.25, 3.1.3.31, 3.1.3.5, 3.1.3.6, 3.6.1.11
   guanosine + phosphate ⇌ GMP(3-) + H2O  (intracellular)
   Genes: HPF30_0411
   KEGG R01227

40. GMP:diphosphate 5-phospho-alpha-D-ribosyltransferase, EC 2.4.2.22, 2.4.2.7, 2.4.2.8
   guanine + 5-phosphoribosyl diphosphate ⇌ diphosphate(3-) + GMP(3-)  (intracellular)
   Genes: HPF30_0599 or HPF30_0755
   KEGG R01229

41. XMP:pyrophosphate phosphoribosyltransferase, EC 2.4.2.22, 2.4.2.8
   9H-xanthine + 5-phosphoribosyl diphosphate ⇌ diphosphate(3-) + 5'-xanthylate(2-)  (intracellular)
   Genes: HPF30_0599
   KEGG R02142

42. Xanthosine 5'-phosphate phosphohydrolase, EC 3.1.3.5
   H2O + 5'-xanthylate(2-) ⇌ xanthosine + phosphate  (intracellular)
   Genes: HPF30_0411
   KEGG R02719

43. Xanthosine:orthophosphate ribosyltransferase, EC 2.4.2.-, 2.4.2.1
   9H-xanthine + alpha-D-ribose 1-phosphate(2-) ⇌ xanthosine + phosphate  (intracellular)
   Genes: HPF30_0213
   KEGG R02297

44. ATP:ADP phosphatransferase, EC 2.4.2.12, 2.7.4.6, 3.6.4.10
   ATP + ADP ⇌ ATP + ADP  (intracellular)
   Genes: HPF30_1096
   KEGG R00124

45. ATP:AMP phosphotransferase, EC 2.7.4.3
   AMP + ATP ⇌ 2 ADP  (intracellular)
   Genes: HPF30_0711
   KEGG R00127

46. Deoxyinosine:orthophosphate ribosyltransferase, EC 2.4.2.1, 2.4.2.4
   hypoxanthine + 2-deoxy-alpha-D-ribose 1-phosphate(2-) ⇌ phosphate + 2'-deoxyinosine  (intracellular)
   Genes: HPF30_0213
   KEGG R02748

47. ATP:IDP phosphotransferase, EC 2.7.4.6
   H(+) + ATP + IDP ⇌ ITP(3-) + ADP  (intracellular)
   Genes: HPF30_1096
   KEGG R00722

48. guanosine 3'-diphosphate 5'-triphosphate 5'-phosphohydrolase, EC 3.6.1.11, 3.6.1.40
   2 H(+) + guanosine 3',5'-bis(diphosphate) + phosphate ⇌ H(+) + guanosine 3'-diphosphate 5'-triphosphate + H2O  (intracellular)
   Genes: HPF30_1018
   KEGG R03409

49. ATP:GTP 3'-diphosphotransferase, EC 2.7.6.5
   H(+) + AMP + guanosine 3'-diphosphate 5'-triphosphate ⇌ ATP + GTP  (intracellular)
   Genes: HPF30_0555
   KEGG R00429

50. 2',3'-Cyclic GMP 3'-nucleotidohydrolase, EC 3.1.4.16
   H2O + 2',3'-cyclic GMP ⇌ H(+) + 3'-GMP  (intracellular)
   Genes: HPF30_1184
   KEGG R05135

51. 2',3'-Cyclic AMP 3'-nucleotidohydrolase, EC 3.1.4.16
   H2O + 2',3'-cyclic AMP ⇌ H(+) + 3'-AMP  (intracellular)
   Genes: HPF30_1184
   KEGG R03537

52. ATP:dIDP phosphotransferase, EC 2.7.4.6
   dIDP + ATP ⇌ dITP + ADP  (intracellular)
   Genes: HPF30_1096
   KEGG R03530

53. ATP:adenosine 5'-phosphotransferase, EC 2.7.1.20, 2.7.1.74
   H(+) + AMP + ADP ⇌ adenosine + ATP  (intracellular)
   Genes: HPF30_0411
   KEGG R00185

54. Adenosine 5'-monophosphate phosphohydrolase, EC 3.1.3.1, 3.1.3.2, 3.1.3.31, 3.1.3.5, 3.1.3.6, 3.6.1.11, 3.6.1.5, 3.6.1.9
   adenosine + phosphate ⇌ AMP + H2O  (intracellular)
   Genes: HPF30_0411
   KEGG R00183

55. Adenosine:phosphate alpha-D-ribosyltransferase, EC 2.4.2.1, 2.4.2.28
   adenosine + phosphate ⇌ adenine + alpha-D-ribose 1-phosphate(2-)  (intracellular)
   Genes: HPF30_0213
   KEGG R01561

56. Adenosine ribohydrolase, EC 3.2.2.1, 3.2.2.7, 3.2.2.8
   H2O + adenosine ⇌ adenine + beta-D-ribose  (intracellular)
   Genes: HPF30_0213
   KEGG R01245

57. inosine:phosphate alpha-D-ribosyltransferase, EC 2.4.2.1, 2.4.2.15, 2.4.2.44
   hypoxanthine + alpha-D-ribose 1-phosphate(2-) ⇌ inosine + phosphate  (intracellular)
   Genes: HPF30_0213
   KEGG R01863

58. guanosine:phosphate alpha-D-ribosyltransferase, EC 2.4.2.1, 2.4.2.15
   guanine + alpha-D-ribose 1-phosphate(2-) ⇌ guanosine + phosphate  (intracellular)
   Genes: HPF30_0213
   KEGG R02147